One subsystem of blankName (QuantitativeBiology/ai-hackathon-humangem), a genome-scale metabolic model of Homo sapiens: 4 reactions and 2 genes.

- 2 aquacob(III)alamin + NADH → 2 cob(II)alamin + H+ + 2 H2O + NAD+ in the cytosol. MAR08613, no gene assigned. Rhea 24474, 24472; KEGG R00097; MetaNetX MNXR96475.
- cob(II)alamin + SAM → SAH + Methylcobalamin in the cytosol. Methionine Synthase (EC 2.1.1.13), no gene assigned. PMID 10377254. MetaNetX MNXR103686.
- cob(II)alamin + NADH ⇌ cob(I)alamin + H+ + NAD+ in the mitochondria. ATP:cob(I)alamin Co-beta-adenosyltransferase (EC 2.5.1.17), encoded by MMAB or MMAA. Rhea 28671; KEGG R01492; MetaNetX MNXR106387.
- ATP + cob(I)alamin + H+ ⇌ cobamide-coenzyme + triphosphate in the mitochondria. ATP:cob(I)alamin Co-beta-adenosyltransferase (EC 2.5.1.17), encoded by MMAB or MMAA. Rhea 28671; KEGG R01492; MetaNetX MNXR96476.

Subsystem: Vitamin B12 metabolism